Methane metabolism in Lactiplantibacillus plantarum
Subsystem of Lactobacillus plantarum strain E2C5 (Tjmoutinho/Lactobacillus), a genome-scale metabolic model of Lactiplantibacillus plantarum. It holds 3 reactions and 5 genes.
The model file names no subsystems; reactions are grouped by the subsystem or pathway that their identifiers have in BiGG, VMH, KEGG or MetaCyc, so a group may be only a fragment of its pathway.

reaction | equation | compartment | EC | gene rule | PMID
ATP:D-fructose-6-phosphate 1-phosphotransferase | ATP + D-fructose-6-phosphate <=> ADP + H+ + D-fructose-1,6-bisphosphate | cytosol | 2.7.1.11 | 1590_._194_._peg_._2915 or (1590_._194_._peg_._1107 or 1590_._194_._peg_._1614) | -
D-Fructose-1,6-bisphosphate 1-phosphohydrolase | H2O + D-fructose-1,6-bisphosphate => Phosphate + D-fructose-6-phosphate | cytosol | 3.1.3.11 | 1590_._194_._peg_._2799 | -
D-fructose-1,6-bisphosphate D-glyceraldehyde-3-phosphate-lyase (glycerone-phosphate-forming) | D-fructose-1,6-bisphosphate <=> Glycerone-phosphate + Glyceraldehyde3-phosphate | cytosol | 4.1.2.13 | 1590_._194_._peg_._422 | -

Genes: 1590_._194_._peg_._2915, 1590_._194_._peg_._1107, 1590_._194_._peg_._1614, 1590_._194_._peg_._2799, 1590_._194_._peg_._422